allWorkspace (diCenzo-GC/Tn-Core): Glutathione metabolism
Organism: an organism or community that the file does not name
3 reactions and 3 genes.
The model file names no subsystems; reactions are grouped by the subsystem or pathway that their identifiers have in BiGG, VMH, KEGG or MetaCyc, so a group may be only a fragment of its pathway.

- ATP + L-Cysteine + L-Glutamate -> H+ + ADP + Phosphate + gamma-Glutamylcysteine in the cytosol. L-Glutamate:L-cysteine gamma-ligase (ADP-forming) (EC 6.3.2.2), encoded by smc00825. PROTEIN_ASSOCIATION:gsh1;KEGG_RID:R00894;PROTEIN_CLASS:6.3.2.2
- Glycine + ATP + gamma-Glutamylcysteine -> H+ + ADP + Phosphate + GSH in the cytosol. gamma-L-Glutamyl-L-cysteine:glycine ligase (ADP-forming) (EC 6.3.2.3), encoded by smc00419. PROTEIN_ASSOCIATION:gshB1;KEGG_RID:R00497;PROTEIN_CLASS:6.3.2.3
- NADP + 2 GSH <-> H+ + NADPH + Oxidized glutathione in the cytosol. glutathione:NADP+ oxidoreductase (EC 1.6.4.2, 1.8.1.7), encoded by smc00154. PROTEIN_ASSOCIATION:gor;KEGG_RID:R00115;PROTEIN_CLASS:1.8.1.7

Genes: smc00825, smc00154, smc00419